Cardiolipin Biosynthesis CL(16:0/18:1(9Z)/18:0/18:1(11Z)) (SMP0027217, PW028094)

Organism: Homo sapiens
Category: Metabolite Pathway / Metabolic

Summary
Cardiolipin (CL) is an important component of the inner mitochondrial membrane where it constitutes about 20% of the total lipid composition. It is essential for the optimal function of numerous enzymes that are involved in mitochondrial energy metabolism. (Wikipedia) Cardiolipin biosynthesis occurs mainly in the mitochondria, but there also exists an alternative synthesis route for CDP-diacylglycerol that takes place in the endoplasmic reticulum. This second route may supplement this pathway. All membrane-localized enzymes are coloured dark green in the image. First, dihydroxyacetone phosphate (or glycerone phosphate) from glycolysis is used by the cytosolic enzyme glycerol-3-phosphate dehydrogenase [NAD(+)] to synthesize sn-glycerol 3-phosphate. Second, the mitochondrial outer membrane enzyme glycerol-3-phosphate acyltransferase esterifies an acyl-group to the sn-1 position of sn-glycerol 3-phosphate to form 1-acyl-sn-glycerol 3-phosphate (lysophosphatidic acid or LPA). Third, the enzyme 1-acyl-sn-glycerol-3-phosphate acyltransferase converts LPA into phosphatidic acid (PA or 1,2-diacyl-sn-glycerol 3-phosphate) by esterifying an acyl-group to the sn-2 position of the glycerol backbone. PA is then transferred to the inner mitochondrial membrane to continue cardiolipin synthesis. Fourth, magnesium-dependent phosphatidate cytidylyltransferase catalyzes the conversion of PA into CDP-diacylglycerol. Fifth, CDP-diacylglycerol--glycerol-3-phosphate 3-phosphatidyltransferase synthesizes phosphatidylglycerophosphate (PGP). Sixth, phosphatidylglycerophosphatase and protein-tyrosine phosphatase dephosphorylates PGP to form phosphatidylglycerol (PG). Last, cardiolipin synthase catalyzes the synthesis of cardiolipin by transferring a phosphatidyl group from a second CDP-diacylglycerol to PG. It requires a divalent metal cation cofactor.

Proteins
Phosphatidate cytidylyltransferase 2 (CDS2, O95674); Cardiolipin synthase (CRLS1, Q9UJA2); CDP-diacylglycerol--glycerol-3-phosphate 3-phosphatidyltransferase, mitochondrial (PGS1, Q32NB8); Glycerol-3-phosphate acyltransferase 1, mitochondrial (GPAM, Q9HCL2); Glycerol-3-phosphate dehydrogenase [NAD(+)], cytoplasmic (GPD1, P21695); Phosphatidylglycerophosphatase and protein-tyrosine phosphatase 1 (PTPMT1, Q8WUK0); 1-acyl-sn-glycerol-3-phosphate acyltransferase epsilon (AGPAT5, Q9NUQ2)

Metabolites
CDP-DG(16:0/18:1(9Z)); CDP-DG(18:0/18:1(11Z)); CL(16:0/18:1(9Z)/18:0/18:1(11Z)); Coenzyme A; Cytidine monophosphate; Cytidine triphosphate; Dihydroxyacetone phosphate; Glycerol 3-phosphate; Hydrogen Ion; LPA(16:0/0:0); NAD; NADH; Oleoyl-CoA; PA(16:0/18:1(9Z)); PG(16:0/18:1(9Z)); PGP(16:0/18:1(9Z)); Palmityl-CoA; Phosphate; Pyrophosphate; Water

Reactions and transport
1. NADH + Dihydroxyacetone phosphate + Hydrogen Ion => NAD + Glycerol 3-phosphate; enzyme: Glycerol-3-phosphate dehydrogenase [NAD(+)], cytoplasmic (GPD1)
2. Palmityl-CoA + Glycerol 3-phosphate => Coenzyme A + LPA(16:0/0:0); enzyme: Glycerol-3-phosphate acyltransferase 1, mitochondrial (GPAM)
3. Oleoyl-CoA + LPA(16:0/0:0) => Coenzyme A + PA(16:0/18:1(9Z)); enzyme: 1-acyl-sn-glycerol-3-phosphate acyltransferase epsilon (AGPAT5)
4. PA(16:0/18:1(9Z)) + Cytidine triphosphate => CDP-DG(16:0/18:1(9Z)) + Pyrophosphate; enzyme: Phosphatidate cytidylyltransferase 2 (CDS2); EC 2.7.7.41
5. CDP-DG(16:0/18:1(9Z)) + Glycerol 3-phosphate => Cytidine monophosphate + PGP(16:0/18:1(9Z)); enzyme: CDP-diacylglycerol--glycerol-3-phosphate 3-phosphatidyltransferase, mitochondrial (PGS1); EC 2.7.8.5
6. Water + PGP(16:0/18:1(9Z)) => PG(16:0/18:1(9Z)) + Phosphate; enzyme: Phosphatidylglycerophosphatase and protein-tyrosine phosphatase 1 (PTPMT1)
7. PG(16:0/18:1(9Z)) + CDP-DG(18:0/18:1(11Z)) => CL(16:0/18:1(9Z)/18:0/18:1(11Z)) + Cytidine monophosphate; enzyme: Cardiolipin synthase (CRLS1)

Linked pathways
Glycolysis via Dihydroxyacetone phosphate

References
PMID 16678169, PMID 21173190, PMID 22409430, PMID 18238778, PMID 16460752, PMID 24549054, PMID 7772607, PMID 14702039, PMID 17974005